Naphthalene degradation - Rhodococcus sp. P1Y
KEGG pathway rhop00626
Organism: Rhodococcus sp. P1Y (Prokaryotes > Bacteria > Actinomycetota > Rhodococcus)
The steps and any description are KEGG's general ones. This genome's genes are matched to them by orthology.
Class: Metabolism > Xenobiotics biodegradation and metabolism

Reactions:
1-Hydroxymethylnaphthalene => 1-Naphthaldehyde. 1-Hydroxymethylnaphthalene + NAD+ <=> 1-Naphthaldehyde + NADH + H+ (R06917, EC 1.1.1.1). Catalysed by S-(hydroxymethyl)glutathione dehydrogenase / alcohol dehydrogenase: D8W71_19355.
(2-Naphthyl)methanol => 2-Naphthaldehyde. (2-Naphthyl)methanol + NAD+ <=> 2-Naphthaldehyde + NADH + H+ (R06927, EC 1.1.1.1). Catalysed by S-(hydroxymethyl)glutathione dehydrogenase / alcohol dehydrogenase: D8W71_19355.
